Path2Models BMID000000142740: Phenylalanine, tyrosine and tryptophan biosynthesis
Organism: Bacillus thuringiensis serovar thuringiensis str. IS5056
31 reactions and 23 genes.
The model assigns no subsystems; reactions are grouped by the KEGG pathway of their KEGG reaction, so a group may be only a fragment of its pathway. Arrows are two-way because the pipeline did not curate directions.

1. L-serine hydro-lyase [adding 1-C-(indol-3-yl)glycerol 3-phosphate; L-tryptophan and glyceraldehyde-3-phosphate-forming] (MNXR5139_i), EC 4.2.1.20
   H2O + D-glyceraldehyde 3-phosphate + L-tryptophan zwitterion ⇌ L-serine + (1S,2R)-1-C-(indol-3-yl)glycerol 3-phosphate(2-)  (intracellular)
   Genes: H175_ch1188 or H175_ch1189
   KEGG R02722

2. (1S,2R)-1-C-(indol-3-yl)glycerol 3-phosphate D-glyceraldehyde-3-phosphate-lyase (MNXR5141_i), EC 4.1.2.8, 4.2.1.20
   indole + D-glyceraldehyde 3-phosphate ⇌ (1S,2R)-1-C-(indol-3-yl)glycerol 3-phosphate(2-)  (intracellular)
   Genes: H175_ch1189
   KEGG R02340

3. 1-(2-Carboxyphenylamino)-1-deoxy-D-ribulose-5-phosphate carboxy-lyase(cyclizing) (MNXR3091_i), EC 4.1.1.48
   H(+) + 1-(2-carboxylatophenylamino)-1-deoxy-D-ribulose 5-phosphate(3-) ⇌ CO(2) + H2O + (1S,2R)-1-C-(indol-3-yl)glycerol 3-phosphate(2-)  (intracellular)
   Genes: H175_ch1186
   KEGG R03508

4. prephenate hydro-lyase (decarboxylating; phenylpyruvate-forming) (MNXR4404_i), EC 1.3.1.12, 4.2.1.51, 4.2.1.91
   H(+) + prephenate ⇌ CO(2) + H2O + keto-phenylpyruvate  (intracellular)
   Genes: H175_ch4518
   KEGG R01373

5. L-arogenate hydro-lyase (decarboxylating; L-phenylalanine-forming) (MNXR8552_i), EC 4.2.1.51, 4.2.1.91
   H(+) + L-arogenate(1-) ⇌ CO(2) + H2O + L-phenylalanine  (intracellular)
   Genes: H175_ch4518
   KEGG R00691

6. Prephenate:NAD+ oxidoreductase(decarboxylating) (MNXR4402_i), EC 1.3.1.12, 1.3.1.43, 1.3.1.52
   prephenate + NAD(+) ⇌ NADH(2-) + CO(2) + 3-(4-hydroxyphenyl)pyruvate  (intracellular)
   Genes: H175_ch2991
   KEGG R01728

7. L-tyrosine:2-oxoglutarate aminotransferase (MNXR32524_i), EC 2.6.1.1, 2.6.1.5, 2.6.1.57, 2.6.1.9
   2-oxoglutarate + L-tyrosine zwitterion ⇌ 3-(4-hydroxyphenyl)pyruvate + L-glutamate  (intracellular)
   Genes: H175_ch1490 or H175_ch1463 or H175_ch2992
   KEGG R00734

8. Prephenate:NADP+ oxidoreductase(decarboxylating) (MNXR4403_i), EC 1.3.1.13, 1.3.1.43
   CO(2) + 3-(4-hydroxyphenyl)pyruvate + NADPH ⇌ NADP(+) + prephenate  (intracellular)
   Genes: H175_ch2991
   KEGG R01730

9. Shikimate:NADP+ 3-oxidoreductase (MNXR55917_i), EC 1.1.1.25, 1.1.1.282
   H(+) + NADPH + 3-Dehydroshikimate ⇌ NADP(+) + shikimate  (intracellular)
   Genes: H175_107p021 or H175_ch4421
   KEGG R02413

10. ATP:shikimate 3-phosphotransferase (MNXR4842_i), EC 2.7.1.71
   H(+) + 3-phosphoshikimate + ADP ⇌ ATP + shikimate  (intracellular)
   Genes: H175_ch4318
   KEGG R02412

11. Shikimate:pyrroloquinoline-quinone 3-oxidoreductase (MNXR59365_i), EC 1.1.5.8, 1.1.99.25
   3-Dehydroshikimate + pyrroloquinoline quinol(3-) ⇌ pyrroloquinoline quinone + shikimate  (intracellular)
   Genes: H175_107p021 or H175_ch4421
   KEGG R02415

12. shikimate:NAD+ 3-oxidoreductase (MNXR56274_i), EC 1.1.1.-, 1.1.1.25, 1.1.1.282
   H(+) + NADH(2-) + 3-Dehydroshikimate ⇌ shikimate + NAD(+)  (intracellular)
   Genes: H175_107p021 or H175_ch4421
   KEGG R06847

13. L-phenylalanine:NAD+ oxidoreductase (deaminating) (MNXR7121_i), EC 1.4.1.20, 1.4.1.9
   H2O + NAD(+) + L-phenylalanine ⇌ H(+) + NADH(2-) + NH4(+) + keto-phenylpyruvate  (intracellular)
   Genes: H175_ch1463 or H175_ch1490 or H175_ch2992
   KEGG R00688

14. chorismate pyruvate-lyase (amino-accepting; anthranilate-forming) (MNXR729_i), EC 4.1.3.27
   H(+) + anthranilate + H2O + pyruvate ⇌ NH4(+) + chorismate(2-)  (intracellular)
   Genes: H175_ch1183 or H175_ch1184
   KEGG R00985

15. 5-O-(1-Carboxyvinyl)-3-phosphoshikimate phosphate-lyase (chorismate-forming) (MNXR1160_i), EC 4.2.3.5
   chorismate(2-) + phosphate ⇌ 5-O-(1-carboxylatovinyl)-3-phosphonatoshikimate  (intracellular)
   Genes: H175_ch1461 or H175_ch2993
   KEGG R01714

16. Phosphoenolpyruvate:3-phosphoshikimate 5-O-(1-carboxyvinyl)-transferase (MNXR4464_i), EC 2.5.1.19
   3-phosphoshikimate + phosphoenolpyruvate ⇌ 5-O-(1-carboxylatovinyl)-3-phosphonatoshikimate + phosphate  (intracellular)
   Genes: H175_ch2990
   KEGG R03460

17. Chorismate pyruvate-lyase (amino-accepting) (MNXR32743_i), EC 4.1.3.27
   H(+) + anthranilate + pyruvate + L-glutamate ⇌ chorismate(2-) + L-glutamine zwitterion  (intracellular)
   Genes: H175_ch1183 or H175_ch1184
   KEGG R00986

18. Chorismate pyruvatemutase (MNXR1159_i), EC 5.4.99.5
   chorismate(2-) ⇌ prephenate  (intracellular)
   Genes: H175_ch2994
   KEGG R01715

19. L-Phenylalanine:oxygen oxidoreductase (deaminating) (MNXR10200_i), EC 1.4.3.2
   H2O + dioxygen + L-phenylalanine ⇌ NH4(+) + keto-phenylpyruvate + hydrogen peroxide  (intracellular)
   Genes: H175_ch1463 or H175_ch1490 or H175_ch2992
   KEGG R00689

20. L-Tyrosine:oxygen oxidoreductase (deaminating) (MNXR14134_i), EC 1.4.3.2
   H(+) + H2O + dioxygen + L-tyrosine zwitterion ⇌ H(+) + NH4(+) + 3-(4-hydroxyphenyl)pyruvate + hydrogen peroxide  (intracellular)
   Genes: H175_ch1463 or H175_ch1490 or H175_ch2992
   KEGG R00729

21. L-tyrosine:pyruvate aminotransferase (MNXR18726_i), EC 2.6.1.58
   pyruvate + L-tyrosine zwitterion ⇌ 3-(4-hydroxyphenyl)pyruvate + L-alanine zwitterion  (intracellular)
   Genes: H175_ch1463 or H175_ch1490 or H175_ch2992
   KEGG R09254

22. L-phenylalanine:pyruvate aminotransferase (MNXR8072_i), EC 2.6.1.58
   pyruvate + L-phenylalanine ⇌ keto-phenylpyruvate + L-alanine zwitterion  (intracellular)
   Genes: H175_ch1463 or H175_ch1490 or H175_ch2992
   KEGG R00692

23. L-Phenylalanine:2-oxoglutarate aminotransferase (MNXR32168_i), EC 2.6.1.1, 2.6.1.24, 2.6.1.42, 2.6.1.5, 2.6.1.57, 2.6.1.58, 2.6.1.60, 2.6.1.7, 2.6.1.9
   2-oxoglutarate + L-phenylalanine ⇌ keto-phenylpyruvate + L-glutamate  (intracellular)
   Genes: H175_ch1463 or H175_ch2992 or H175_ch1490
   KEGG R00694

24. L-Phenylalanine,tetrahydrobiopterin:oxygen oxidoreductase (4-hydroxylating) (MNXR4243_i), EC 1.14.16.1
   5,6,7,8-tetrahydrobiopterin + dioxygen + L-phenylalanine ⇌ H2O + D-erythro-7,8-dihydrobiopterin + L-tyrosine zwitterion  (intracellular)
   Genes: H175_ch4444
   KEGG R01795

25. L-serine hydro-lyase (adding indole; L-tryptophan-forming) (MNXR5140_i), EC 4.2.1.122, 4.2.1.20
   H2O + L-tryptophan zwitterion ⇌ indole + L-serine  (intracellular)
   Genes: H175_ch1188 or H175_ch1189
   KEGG R00674

26. Phosphoenolpyruvate:D-erythrose-4-phosphate C-(1-carboxyvinyl)transferase (phosphate hydrolysing, 2-carboxy-2-oxoethyl-forming) (MNXR1486_i), EC 2.5.1.54, 4.1.2.15
   H2O + D-erythrose 4-phosphate(2-) + phosphoenolpyruvate ⇌ 7-phospho-2-dehydro-3-deoxy-D-arabino-heptonate + phosphate  (intracellular)
   Genes: H175_ch2994
   KEGG R01826

27. 2-Dehydro-3-deoxy-D-arabino-heptonate 7-phosphate phosphate-lyase (cyclyzing) (MNXR1594_i), EC 4.2.3.4, 4.6.1.3
   (-)-3-dehydroquinate + phosphate ⇌ 7-phospho-2-dehydro-3-deoxy-D-arabino-heptonate  (intracellular)
   Genes: H175_ch1462
   KEGG R03083

28. N-(5-Phospho-D-ribosyl)anthranilate:pyrophosphate phosphoribosyl-transferase (MNXR55047_i), EC 2.4.2.18
   anthranilate + 5-phosphoribosyl diphosphate ⇌ diphosphate(3-) + N-(5-phosphonato-beta-D-ribosyl)anthranilate  (intracellular)
   Genes: H175_ch1185
   KEGG R01073

29. N-(5-Phospho-beta-D-ribosyl)anthranilate ketol-isomerase (MNXR4422_i), EC 5.3.1.24
   N-(5-phosphonato-beta-D-ribosyl)anthranilate ⇌ 1-(2-carboxylatophenylamino)-1-deoxy-D-ribulose 5-phosphate(3-)  (intracellular)
   Genes: H175_ch1187
   KEGG R03509

30. 3-Dehydroquinate hydro-lyase (MNXR55233_i), EC 4.2.1.10
   H2O + 3-Dehydroshikimate ⇌ (-)-3-dehydroquinate  (intracellular)
   Genes: H175_ch4281
   KEGG R03084

31. 3-dehydroshikimate hydro-lyase (MNXR55234_i), EC 4.2.1.118
   3-Dehydroshikimate ⇌ H2O + 3,4-dihydroxybenzoate  (intracellular)
   Genes: H175_ch1965
   KEGG R01627